Generated by homology with MetaCyc database (JunGeng/Microbiota-D3): 8-amino-7-oxononanoate biosynthesis I
Organism: Odoribacter splanchnicus DSM 20712
5 reactions and 3 genes.

1. enoylglutaryl-[acp] methyl ester reductase (RXN-11478), EC 1.3.1.9
   Enoylglutaryl-ACP-methyl-esters + NADH + H+ => Glutaryl-ACP-methyl-esters + NAD+  (system)
   Genes: CKW01_RS03810 [WP_013611085.1]

2. enoylpimeloyl-[acp] methyl ester reductase (RXN-11482), EC 1.3.1.9
   Enoylpimeloyl-ACP-methyl-esters + NADH + H+ => NAD+ + O-[S-(6-methoxycarbonylhexanoyl)pantetheine-4'-phosphoryl]-L-serine(1-) residue  (system)
   Genes: CKW01_RS03810 [WP_013611085.1]

3. pimeloyl-[acp] methyl ester esterase;pimeloyl-[acyl-carrier protein] methyl ester esterase;pimelyl-[acyl-carrier protein] methyl ester esterase (RXN-11483), EC 3.1.1.85
   O-[S-(6-methoxycarbonylhexanoyl)pantetheine-4'-phosphoryl]-L-serine(1-) residue + H2O => methanol + H+ + 7-Hydroxy-7-oxoheptanoyl-[acyl-carrier protein]  (system)
   Genes: CKW01_RS03680 [WP_013611059.1]
   Rhea 42701; KEGG R09725

4. 3-oxo-glutaryl-[acp] methyl ester reductase (RXN-11476), EC 1.1.1.100
   3-Ketoglutaryl-ACP-methyl-ester + NADPH + H+ => 3-Hydroxyglutaryl-ACP-methyl-ester + NADP+  (system)
   Genes: fabG [WP_013610994.1]

5. 3-oxo-pimeloyl-[acp] methyl ester reductase (RXN-11480), EC 1.1.1.100
   3-Ketopimeloyl-ACP-methyl-esters + NADPH + H+ => 3-hydroxypimeloyl-ACP-methyl-esters + NADP+  (system)
   Genes: fabG [WP_013610994.1]

Genes: CKW01_RS03810, fabG, CKW01_RS03680